Organism: Homo sapiens
Category: Metabolite Pathway / Metabolic

## Summary
A triglyceride (TG, triacylglycerol, TAG, or triacylglyceride) is an ester derived from glycerol and three fatty acids. Triglycerides are the main constituents of body fat in humans and other animals, as well as vegetable fat. They are also present in the blood to enable the bidirectional transference of adipose fat and blood glucose from the liver, and are a major component of human skin oils. (Wikipedia) De novo biosynthesis of triglycerides is also known as the phosphatidic acid pathway, and it is mainly associated with the liver and adipose tissue. All membrane-localized enzymes are coloured dark green in the image. First, dihydroxyacetone phosphate (or glycerone phosphate) from glycolysis is used by the cytosolic enzyme glycerol-3-phosphate dehydrogenase [NAD(+)] to synthesize sn-glycerol 3-phosphate. Second, the mitochondrial outer membrane enzyme glycerol-3-phosphate acyltransferase esterifies an acyl-group to the sn-1 position of sn-glycerol 3-phosphate to form 1-acyl-sn-glycerol 3-phosphate (lysophosphatidic acid or LPA). The next three steps are localized to the endoplasmic reticulum membrane. The enzyme 1-acyl-sn-glycerol-3-phosphate acyltransferase converts LPA into phosphatidic acid (1,2-diacyl-sn-glycerol 3-phosphate) by esterifying an acyl-group to the sn-2 position of the glycerol backbone. Next, magnesium-dependent phosphatidate phosphatase catalyzes the conversion of phosphatidic acid into diacylglycerol. Last, the enzyme diacylglycerol O-acyltransferase synthesizes triacylglycerol from diacylglycerol and a fatty acyl-CoA.

## Steps
1. NADH + Dihydroxyacetone phosphate + Hydrogen Ion => NAD + Glycerol 3-phosphate; catalysed by Glycerol-3-phosphate dehydrogenase [NAD(+)], cytoplasmic (GPD1)
2. Tetradecanoyl-CoA + Glycerol 3-phosphate => Coenzyme A + LPA(14:0/0:0); catalysed by Glycerol-3-phosphate acyltransferase 1, mitochondrial (GPAM)
3. LPA(14:0/0:0) + gamma-Linolenoyl-CoA => Coenzyme A + PA(14:0/18:3(6Z,9Z,12Z)); catalysed by 1-acyl-sn-glycerol-3-phosphate acyltransferase alpha (AGPAT1)
4. Water + PA(14:0/18:3(6Z,9Z,12Z)) => DG(14:0/18:3(6Z,9Z,12Z)/0:0) + Phosphate; catalysed by Phosphatidate phosphatase LPIN1 (LPIN1)
5. DG(14:0/18:3(6Z,9Z,12Z)/0:0) + Palmityl-CoA => Coenzyme A + TG(14:0/18:3(6Z,9Z,12Z)/16:0); catalysed by Diacylglycerol O-acyltransferase 1 (DGAT1)

## Linked pathways
Glycolysis via Dihydroxyacetone phosphate

## Proteins
Glycerol-3-phosphate acyltransferase 1, mitochondrial (GPAM, Q9HCL2); Glycerol-3-phosphate dehydrogenase [NAD(+)], cytoplasmic (GPD1, P21695); 1-acyl-sn-glycerol-3-phosphate acyltransferase alpha (AGPAT1, Q99943); Diacylglycerol O-acyltransferase 1 (DGAT1, O75907); Phosphatidate phosphatase LPIN1 (LPIN1, Q14693)

## Metabolites
Coenzyme A; DG(14:0/18:3(6Z,9Z,12Z)/0:0); Dihydroxyacetone phosphate; Glycerol 3-phosphate; Hydrogen Ion; LPA(14:0/0:0); NAD; NADH; PA(14:0/18:3(6Z,9Z,12Z)); Palmityl-CoA; Phosphate; TG(14:0/18:3(6Z,9Z,12Z)/16:0); Tetradecanoyl-CoA; Water; gamma-Linolenoyl-CoA

## References
PMID 18238778, PMID 21873652, PMID 16214399, PMID 8944226, PMID 24549054, PMID 7772607, PMID 14702039, PMID 17974005

Pathway: De Novo Triacylglycerol Biosynthesis TG(14:0/18:3(6Z,9Z,12Z)/16:0) (SMP0016628, PW017503)